One subsystem of Path2Models BMID000000142366, a genome-scale metabolic model of Vibrio cholerae LMA3984-4: 2 reactions and 2 genes.
The model assigns no subsystems; reactions are grouped by the KEGG pathway of their KEGG reaction, so a group may be only a fragment of its pathway. Arrows are two-way because the pipeline did not curate directions.

- H(+) + NADH(2-) + 3-oxoadipyl-CoA(5-) <=> 3-hydroxyadipyl-CoA + NAD(+) in the intracellular. (S)-3-hydroxyacyl-CoA:NAD+ oxidoreductase (EC 1.1.1.157, 1.1.1.35), encoded by VCLMA_A0903 or VCLMA_A2448. KEGG R06941.
- H2O + 2,3-didehydroadipoyl-CoA <=> 3-hydroxyadipyl-CoA in the intracellular. (3S)-3-hydroxyacyl-CoA hydro-lyase (EC 4.2.1.17), encoded by VCLMA_A0903 or VCLMA_A2448. KEGG R06942.

Genes: VCLMA_A0903, VCLMA_A2448

Subsystem: Caprolactam degradation